One subsystem of EMBL GEMs Bacteroides fluxus YIT 12057, a genome-scale metabolic model of Bacteroides fluxus YIT 12057: 4 reactions and 4 genes.
The model file names no subsystems; reactions are grouped by the subsystem or pathway that their identifiers have in BiGG, VMH, KEGG or MetaCyc, so a group may be only a fragment of its pathway.

reaction | equation | compartment | EC | gene rule | PMID
D Fructose 1 phosphate D glyceraldehyde 3 phosphate lyase | D-Fructose 1-phosphate ⇌ Dihydroxyacetone phosphate + D-Glyceraldehyde | cytosol | 4.1.2.13 | lsrF | -
Mannose 1 phosphate guanylyltransferase | GTP + H+ + D-Mannose 1-phosphate → GDP-D-mannose + Diphosphate | cytosol | 2.7.7.13 | HMPREF9446_RS10495 or HMPREF9446_RS16020 | -
L-rhamnose transport via proton symport | H+ [extracellular space] + L-Rhamnose [extracellular space] → H+ [cytosol] + L-Rhamnose [cytosol] | several | - | rhaT | -
D sorbitol dehydrogenase  D fructose producing | NAD+ + D-Sorbitol → D-Fructose + H+ + NADH | cytosol | 1.1.1.15 | - | -

Subsystem: Fructose and mannose metabolism